Ubiquinone and other terpenoid-quinone biosynthesis in Staphylococcus aureus M0280
Subsystem of AGORA2 Staphylococcus aureus M0280, a genome-scale metabolic model of Staphylococcus aureus M0280, version 2.01. It holds 24 reactions and 12 genes.

- 4-hydroxybenzoate + all-trans-Octaprenyl diphosphate -> 3-Octaprenyl-4-hydroxybenzoate + Diphosphate in the cytosol. Hydroxybenzoate octaprenyltransferase (EC 2.5.1.39), no gene assigned.
- 3-Octaprenyl-4-hydroxybenzoate + H+ -> 2-Octaprenylphenol + CO2 in the cytosol. Octaprenyl-hydroxybenzoate decarboxylase (EC 4.1.1.-), no gene assigned.
- 2-Octaprenylphenol + 2 ATP + 3 H2O + NAD+ -> 2-Octaprenyl-6-hydroxyphenol + 2 ADP + 3 H+ + NADH + 2 phosphate in the cytosol. 2-Octaprenylphenol hydroxylase (anaerobic), no gene assigned.
- 2-Octaprenyl-6-hydroxyphenol + S-Adenosyl-L-methionine -> 2-Octaprenyl-6-methoxyphenol + S-Adenosyl-L-homocysteine + H+ in the cytosol. 2-octaprenyl-6-hydroxyphenol methylase (EC 2.1.1.222, 2.1.1.64), no gene assigned.
- 2-Octaprenyl-6-methoxyphenol + 2 ATP + 3 H2O + NAD+ -> 2-Octaprenyl-6-methoxy-1,4-benzoquinol + 2 ADP + 3 H+ + NADH + 2 phosphate in the cytosol. 2-octaprenyl-6-methoxyphenol hydroxylase (anaerobic) (EC 1.14.13.-), no gene assigned.
- 2-Octaprenyl-6-methoxy-1,4-benzoquinol + S-Adenosyl-L-methionine -> 2-Octaprenyl-3-methyl-6-methoxy- 1,4-benzoquinol + S-Adenosyl-L-homocysteine + H+ in the cytosol. 2-Octaprenyl-6-methoxy-benzoquinol methylase (EC 2.1.1.201), no gene assigned.
- 2-Octaprenyl-3-methyl-6-methoxy- 1,4-benzoquinol + 2 ATP + 3 H2O + NAD+ -> 2-Octaprenyl-3-methyl-5-hydroxy-6-methoxy-1,4-benzoquinol + 2 ADP + 3 H+ + NADH + 2 phosphate in the cytosol. 2-Octaprenyl-3-methyl-6-methoxy-1,4-benzoquinol hydroxylase (anaerobic) (EC 1.14.13.-), no gene assigned.
- 2-Octaprenyl-3-methyl-5-hydroxy-6-methoxy-1,4-benzoquinol + S-Adenosyl-L-methionine -> S-Adenosyl-L-homocysteine + H+ + Ubiquinol-8 in the cytosol. 3-Dimethylubiquinonol 3-methyltransferase (EC 2.1.1.64), no gene assigned.
- S-Adenosyl-L-homocysteine + Menaquinol 7 + NADP+ -> 2-Demethylmenaquinone 7 + S-Adenosyl-L-methionine + NADPH in the cytosol. S-adenosylmethione,2-demthylmenaquinone methyltransferase (menaquinone 7), no gene assigned.
- 2-Demethylmenaquinone 7 + CO2 + NADH + Diphosphate -> 1,4-Dihydroxy-2-naphthoate + all-trans-Heptaprenyl diphosphate + NAD+ in the cytosol. 1,4-dihydroxy-2-naphthoate polyprenyltransferase (EC 2.5.1.74), no gene assigned.
- 1,4-Dihydroxy-2-naphthoate + all-trans-Octaprenyl diphosphate -> 2-Demethylmenaquinone 8 + CO2 + H+ + Diphosphate in the cytosol. 1,4-dihydroxy-2-naphthoate octaprenyltransferase, encoded by 1158520.3.159.peg.
- 2-Demethylmenaquinone 8 + S-Adenosyl-L-methionine <-> S-Adenosyl-L-homocysteine + H+ + Menaquinone 8 in the cytosol. S-adenosylmethione:2-demthylmenaquinone methyltransferase (menaquinone 8), encoded by 1158520.3.633.peg or 1158520.3.2198.peg.
- 1,4-Dihydroxy-2-naphthoate + H+ + all-trans-Octaprenyl diphosphate -> 2-Demethylmenaquinol 8 + CO2 + Diphosphate in the cytosol. 1,4-dihydroxy-2-naphthoate octaprenyltransferase (EC 2.5.1.74), no gene assigned.
- 2-Demethylmenaquinol 8 + S-Adenosyl-L-methionine -> S-Adenosyl-L-homocysteine + H+ + Menaquinol 8 in the cytosol. S-adenosylmethione:2-demthylmenaquinole methyltransferase (menaquinone 8) (EC 2.1.1.163), no gene assigned.
- 2-Oxoglutarate + H+ + Isochorismate <-> 2-Succinyl-6-hydroxy-2,4-cyclohexadiene-1-carboxylate + CO2 + Pyruvate in the cytosol. 2 succinyl 6 hydroxy 2 4 cyclohexadiene 1 carboxylate synthase (EC 4.2.99.20, 2.2.1.9), no gene assigned.
- 2-Succinyl-6-hydroxy-2,4-cyclohexadiene-1-carboxylate -> H2O + o-Succinylbenzoate in the cytosol. O-succinylbenzoate-CoA synthase (EC 4.2.1.-), encoded by 1158520.3.1014.peg.
- ATP + CoA + o-Succinylbenzoate -> AMP + Diphosphate + O-Succinylbenzoyl-CoA in the cytosol. o-succinylbenzoate-CoA ligase (EC 6.2.1.26), encoded by 1158520.3.1015.peg.
- H+ + O-Succinylbenzoyl-CoA -> 1,4-Dihydroxy-2-naphthoyl-CoA + H2O in the cytosol. 1,4-dihydroxy-2-naphthoyl-CoA synthase, encoded by UGO_RS05005.
- 1,4-Dihydroxy-2-naphthoyl-CoA + H2O -> CoA + 1,4-Dihydroxy-2-naphthoate + H+ in the cytosol. 1,4-dihydroxy-2-naphthoyl-CoA hydrolase, encoded by 1158520.3.64.peg.
- O-Succinylbenzoyl-CoA -> CoA + 1,4-Dihydroxy-2-naphthoate in the cytosol. naphthoate synthase (EC 4.1.3.36), encoded by 1158520.3.163.peg.
- 4-hydroxybenzoate + Pyruvate <-> chorismate in the cytosol. 4-hydroxybenzoate:pyruvate ligase, reversible, no gene assigned.
- chorismate <-> Isochorismate in the cytosol. isochorismate synthase (EC 5.4.99.6), encoded by 1158520.3.160.peg.
- 2-Oxoglutarate + H+ + Isochorismate -> 2-Succinyl-5-enolpyruvyl-6-hydroxy-3-cyclohexene-1-carboxylate + CO2 in the cytosol. 2-succinyl-5-enolpyruvyl-6-hydroxy-3-cyclohexene-1-carboxylic-acid synthase (EC 2.2.1.9), encoded by 1158520.3.161.peg.
- 2-Succinyl-5-enolpyruvyl-6-hydroxy-3-cyclohexene-1-carboxylate -> 2-Succinyl-6-hydroxy-2,4-cyclohexadiene-1-carboxylate + Pyruvate in the cytosol. 2-succinyl-6-hydroxy-2,4-cyclohexadiene-1-carboxylate synthase (EC 4.2.99.20), encoded by 1158520.3.162.peg or 1158520.3.496.peg.

Genes: 1158520.3.633.peg, 1158520.3.2198.peg, 1158520.3.159.peg, UGO_RS05005, 1158520.3.160.peg, 1158520.3.64.peg, 1158520.3.163.peg, 1158520.3.161.peg, 1158520.3.162.peg, 1158520.3.496.peg, 1158520.3.1015.peg, 1158520.3.1014.peg